Fatty acid elongation in an organism or community that the file does not name
Subsystem of iBova (maureencarey/paradigm), a genome-scale metabolic model of an organism or community that the file does not name. It holds 6 reactions.
The model file names no subsystems; reactions are grouped by the subsystem or pathway that their identifiers have in BiGG, VMH, KEGG or MetaCyc, so a group may be only a fragment of its pathway.

- Acetyl-CoA + 9 H+ + 3 Malonyl CoA + 6 NADPH → 3 CO2 + 3 CoA + 3 H2O + 6 NADP+ + Octanoyl-CoA (n-C8:0CoA) in the cytoplasm. Fatty acyl CoA synthase  n C80CoA   lumped reaction (EC 2.3.1.86), no gene assigned.
- 3 H+ + Malonyl CoA + 2 NADPH + Octanoyl-CoA (n-C8:0CoA) → CO2 + CoA + Decanoyl-CoA (n-C10:0CoA) + H2O + 2 NADP+ in the cytoplasm. Fatty acyl CoA synthase  n C100CoA (EC 2.3.1.86), no gene assigned.
- Decanoyl-CoA (n-C10:0CoA) + 3 H+ + Malonyl CoA + 2 NADPH → CO2 + CoA + Dodecanoyl-CoA (n-C12:0CoA) + H2O + 2 NADP+ in the cytoplasm. Fatty acyl CoA synthase  n C120CoA (EC 2.3.1.86), no gene assigned.
- Dodecanoyl-CoA (n-C12:0CoA) + 3 H+ + Malonyl CoA + 2 NADPH → CO2 + CoA + H2O + 2 NADP+ + Tetradecanoyl-CoA (n-C14:0CoA) in the cytoplasm. Fatty acyl CoA synthase  n C140CoA (EC 2.3.1.86), no gene assigned.
- 3 H+ + Malonyl CoA + 2 NADPH + Tetradecanoyl-CoA (n-C14:0CoA) → CO2 + CoA + H2O + 2 NADP+ + Palmitoyl-CoA (n-C16:0CoA) in the cytoplasm. Fatty acyl CoA synthase  n C160CoA (EC 2.3.1.86), no gene assigned.
- 3 H+ + Malonyl CoA + 2 NADPH + Palmitoyl-CoA (n-C16:0CoA) → CO2 + CoA + H2O + 2 NADP+ + Stearoyl-CoA (n-C18:0CoA) in the cytoplasm. Fatty acyl CoA synthase  n C180CoA (EC 2.3.1.86), no gene assigned.